One subsystem of Path2Models BMID000000142683, a genome-scale metabolic model of Bifidobacterium asteroides (strain PRL2011): 3 reactions and 6 genes.
The model assigns no subsystems; reactions are grouped by the KEGG pathway of their KEGG reaction, so a group may be only a fragment of its pathway. Arrows are two-way because the pipeline did not curate directions.

1. 4-Carboxymuconolactone carboxy-lyase, EC 4.1.1.44
   H(+) + 2-(carboxylatomethyl)-5-oxo-2,5-dihydro-2-furoate(2-) <=> CO(2) + 5-oxo-4,5-dihydro-2-furylacetate  (intracellular)
   Genes: BAST_1132 or BAST_1650 or BAST_1672

2. (S)-3-Hydroxybutanoyl-CoA:NADP+ oxidoreductase, EC 1.1.1.157, 1.1.1.35
   H(+) + acetoacetyl-CoA(4-) + NADPH <=> (S)-3-hydroxybutanoyl-CoA(4-) + NADP(+)  (intracellular)
   Genes: BAST_1609 or BAST_1627

3. acetaldehyde:NAD+ oxidoreductase (CoA-acetylating), EC 1.2.1.10
   H(+) + NADH(2-) + acetyl-CoA(4-) <=> CoA + acetaldehyde + NAD(+)  (intracellular)
   Genes: BAST_1355

Subsystem: Benzoate degradation